One subsystem of Model Exported from COBRA Toolbox (hongzhonglu/yeast_GEM_multi_omics_analysis), a genome-scale metabolic model of Saccharomyces cerevisiae S288C: 32 reactions and 11 genes.

- ATP + glutathione + H2O -> ADP + glutathione + H+ + phosphate in the cytoplasm. reduced glutathione via ABC system, encoded by YCF1.
- glutathione (s_0750) <-> glutathione (s_0753) in the cytoplasm. glutathione transport, encoded by YCF1 or BPT1.
- glycogen (s_0773) -> glycogen (s_0774) in the cytoplasm. glycogen vacuolar 'transport' via autophagy, no gene assigned.
- H+ (s_0802) + L-arginine (s_0965) -> H+ (s_0794) + L-arginine (s_0968) in the cytoplasm. L-arganine transport, encoded by YPQ1 or VBA2.
- H+ (s_0802) + L-histidine (s_1006) -> H+ (s_0794) + L-histidine (s_1009) in the cytoplasm. L-histidine transport, vacuolar, encoded by YPQ1 or VBA2 or VBA3 or VBA1.
- H+ (s_0802) + L-lysine (s_1025) -> H+ (s_0794) + L-lysine (s_1028) in the cytoplasm. L-lysine transport, encoded by YPQ1 or VBA2 or VBA3 or VBA1.
- H+ (s_0802) + putrescine (s_1389) <-> H+ (s_0794) + putrescine (s_1391) in the cytoplasm. putrescine transport, encoded by TPO1 or TPO4.
- H+ (s_0802) + spermidine (s_1439) <-> H+ (s_0794) + spermidine (s_1441) in the cytoplasm. spermidine transport, encoded by TPO1 or TPO4.
- H+ (s_0802) + spermine (s_1442) <-> H+ (s_0794) + spermine (s_1444) in the cytoplasm. spermine transport, encoded by TPO2 or TPO1 or TPO4 or TPO3.
- H+ (s_0794) <-> H+ (s_0802) in the cytoplasm. H+ diffusion, no gene assigned.
- trehalose (s_1520) <-> trehalose (s_1522) in the cytoplasm. trehalose vacuolar transport, no gene assigned.
- H2O (s_0803) <-> H2O (s_0810) in the cytoplasm. water diffusion, no gene assigned.
- sodium (s_3775) + potassium (s_3776) + chloride (s_3777) <-> potassium (s_1373) + sodium (s_1437) + chloride (s_3778) in the cytoplasm. Vacuolar cation-chloride cotransporter 1 (Vacuolar homolog of CCC family protein 1), encoded by VHC1. added after new annotation (PR #142)
- H+ (s_0794) + Ala-Glu (s_4038) <-> H+ (s_0802) + Ala-Glu (s_4039) in the cytoplasm. L-alanyl-L-glutamate transport in via proton symport, no gene assigned.
- H+ (s_0794) + Ala-Thr (s_4041) <-> H+ (s_0802) + Ala-Thr (s_4042) in the cytoplasm. Ala-Thr transport via proton symport, no gene assigned. added after the Biolog update (PR #149); Ala-Thr_N Source
- H+ (s_0794) + Gly-Met (s_4086) <-> H+ (s_0802) + Gly-Met (s_4087) in the cytoplasm. Gly-Met transport via proton symport, no gene assigned.
- H+ (s_0794) + Gly-Gln (s_4057) <-> H+ (s_0802) + Gly-Gln (s_4058) in the cytoplasm. Gly-Gln transport via proton symport, no gene assigned.
- H+ (s_0794) + Ala-Gln (s_4035) <-> H+ (s_0802) + Ala-Gln (s_4036) in the cytoplasm. Ala-Gln transport via proton symport, no gene assigned.
- H+ (s_0794) + Ala-His (s_4051) <-> H+ (s_0802) + Ala-His (s_4052) in the cytoplasm. Ala-His transport via proton symport, no gene assigned.
- H+ (s_0794) + Ala-Asp (s_4120) <-> H+ (s_0802) + Ala-Asp (s_4121) in the cytoplasm. ala-L-asp-L transport via proton symport, no gene assigned.
- H+ (s_0794) + Gly-Glu (s_4060) <-> H+ (s_0802) + Gly-Glu (s_4061) in the cytoplasm. Gly-Glu transport via proton symport (cytosol to vacuole), no gene assigned. added after the Biolog update (PR #149); Gly-Glu_N Source
- L-methionine (s_1029) <-> L-methionine (s_3758) in the cytoplasm. L-methionine transport, vacuoluar, no gene assigned. added after the Biolog update (PR #149); L-methionine_N Source
- L-threonine (s_1045) <-> L-threonine (s_4043) in the cytoplasm. L-threonine transport, vacuoluar, no gene assigned. added after the Biolog update (PR #149); L-threonine_N Source
- H+ (s_0794) + Met-Ala (s_4144) <-> H+ (s_0802) + Met-Ala (s_3757) in the cytoplasm. Met-Ala transport via proton symport (cytosol to vacuole), no gene assigned. added after the Biolog update (PR #149); Met-Ala_N Source
- H+ (s_0794) + Ala-Leu (s_4169) <-> H+ (s_0802) + Ala-Leu (s_3840) in the cytoplasm. Ala-Leu transport via proton symport (cytosol to vacuole), no gene assigned. added after the Biolog update (PR #149); Ala-Leu_N Source
- H+ (s_0794) + Ala-Gly (s_4171) <-> H+ (s_0802) + Ala-Gly (s_3838) in the cytoplasm. L-alanylglycine transport via proton antiport, no gene assigned.
- H+ (s_0794) + Gly-Asn (s_4054) <-> H+ (s_0802) + Gly-Asn (s_4055) in the cytoplasm. Gly-Asn transport via proton symport, no gene assigned. added after the Biolog update (PR #149); Gly-Asn_N Source
- H+ (s_0794) + L-alanine (s_0955) <-> H+ (s_0802) + L-alanine (s_3759) in the cytoplasm. L-alanine transport in via proton symport, no gene assigned.
- H+ (s_0794) + L-glycine (s_1003) <-> H+ (s_0802) + L-glycine (s_3839) in the cytoplasm. Glycine transport (vacuole), no gene assigned.
- ATP (s_0434) + ADP (s_3883) <-> ADP (s_0394) + ATP (s_3881) in the cytoplasm. ATP transport, no gene assigned.
- D-mannose 6-phosphate (s_0574) <-> D-mannose 6-phosphate (s_3898) in the cytoplasm. D-mannose 6-phosphate transport, no gene assigned.
- H+ (s_0802) + polyphosphate (s_4290) <-> H+ (s_0794) + polyphosphate (s_4018) in the cytoplasm. polyphosphate transport, v-c, no gene assigned. Volatile esters and polyphosphate curation (PR #337)

Genes: YCF1, BPT1, YPQ1, VBA2, VBA3, VBA1, TPO1, TPO4, TPO2, TPO3, VHC1

Subsystem: Transport [c, v]